AGORA2 Clostridium sp SY8519: Terpenoid backbone biosynthesis
Organism: Clostridium sp SY8519
14 reactions and 10 genes.

- Glyceraldehyde 3-phosphate + proton + Pyruvate -> Carbon dioxide + 1-deoxy-D-xylulose 5-phosphate in the cytosol. 1-deoxy-D-xylulose 5-phosphate synthase (EC 4.1.3.37), encoded by 1042156.4.2515.peg. MetaNetX MNXR55306.
- 1-deoxy-D-xylulose 5-phosphate + proton + Nicotinamide adenine dinucleotide phosphate - reduced <-> 2-C-methyl-D-erythritol 4-phosphate + Nicotinamide adenine dinucleotide phosphate in the cytosol. 1-deoxy-D-xylulose reductoisomerase, reversible (EC 1.1.1.267), encoded by 1042156.7.peg.2475. MetaNetX MNXR1818.
- 2-C-methyl-D-erythritol 4-phosphate + CTP + proton -> 4-(cytidine 5-diphospho)-2-C-methyl-D-erythritol + Diphosphate in the cytosol. 2-C-methyl-D-erythritol 4-phosphate cytidylyltransferase (EC 2.7.7.60), encoded by 1042156.7.peg.123 or 1042156.7.peg.210. MetaNetX MNXR69431.
- 4-(cytidine 5-diphospho)-2-C-methyl-D-erythritol + ATP -> 2-phospho-4-(cytidine 5-diphospho)-2-C-methyl-D-erythritol + ADP + proton in the cytosol. 4-(cytidine 5-diphospho)-2-C-methyl-D-erythritol kinase (EC 2.7.1.148), encoded by 1042156.7.peg.1755. MetaNetX MNXR1102.
- 2-phospho-4-(cytidine 5-diphospho)-2-C-methyl-D-erythritol -> 2-C-methyl-D-erythritol 2,4-cyclodiphosphate + CMP in the cytosol. 2-C-methyl-D-erythritol 2,4-cyclodiphosphate synthase (EC 4.6.1.12), encoded by 1042156.7.peg.2099. MetaNetX MNXR3474.
- 2-C-methyl-D-erythritol 2,4-cyclodiphosphate + Nicotinamide adenine dinucleotide - reduced -> 1-hydroxy-2-methyl-2-(E)-butenyl 4-diphosphate + Water + Nicotinamide adenine dinucleotide in the cytosol. 2C-methyl-D-erythritol 2,4 cyclodiphosphate dehydratase (EC 1.17.7.1), encoded by 1042156.7.peg.2473. MetaNetX MNXR55700.
- 1-hydroxy-2-methyl-2-(E)-butenyl 4-diphosphate + proton + Nicotinamide adenine dinucleotide - reduced -> Dimethylallyl diphosphate + Water + Nicotinamide adenine dinucleotide in the cytosol. 1-hydroxy-2-methyl-2-(E)-butenyl 4-diphosphate reductase (dmpp) (EC 1.17.1.2), encoded by 1042156.7.peg.2452. MetaNetX MNXR68731.
- 1-hydroxy-2-methyl-2-(E)-butenyl 4-diphosphate + proton + Nicotinamide adenine dinucleotide phosphate - reduced <-> Dimethylallyl diphosphate + Water + Nicotinamide adenine dinucleotide phosphate in the cytosol. 4-hydroxy-3-methylbut-2-enyl diphosphate reductase (NADP), reversible (EC 1.17.1.2), encoded by 1042156.7.peg.2452. MetaNetX MNXR71767.
- 1-hydroxy-2-methyl-2-(E)-butenyl 4-diphosphate + proton + Nicotinamide adenine dinucleotide - reduced -> Water + Isopentenyl diphosphate + Nicotinamide adenine dinucleotide in the cytosol. 1-hydroxy-2-methyl-2-(E)-butenyl 4-diphosphate reductase (ipdp) (EC 1.17.1.2), encoded by 1042156.7.peg.2452. MetaNetX MNXR55660.
- 2-trans,6-trans,10-trans-geranylgeranyl diphosphate(3-) + Isopentenyl diphosphate -> all-trans-Pentaprenyl diphosphate + Diphosphate in the cytosol. geranylgeranyltranstransferase (EC 2.5.1.81), encoded by 1042156.7.peg.2435 or 1042156.7.peg.2509. MetaNetX MNXR71442.
- Isopentenyl diphosphate + all-trans-Pentaprenyl diphosphate -> all-trans-Hexaprenyl diphosphate + Diphosphate in the cytosol. trans-pentaprenyltranstransferase (EC 2.5.1.90), encoded by 1042156.7.peg.2435 or 1042156.7.peg.2509. MetaNetX MNXR74519.
- all-trans-Hexaprenyl diphosphate + Isopentenyl diphosphate -> all-trans-Heptaprenyl diphosphate + Diphosphate in the cytosol. trans-hexaprenyltranstransferase (EC 2.5.1.30), encoded by 1042156.7.peg.2509 and 1042156.7.peg.2435. MetaNetX MNXR69238.
- all-trans-Heptaprenyl diphosphate + Isopentenyl diphosphate -> all-trans-Octaprenyl diphosphate + Diphosphate in the cytosol. all-trans-Heptaprenyltransferase (EC 2.5.1.90), no gene assigned. MetaNetX MNXR74518.
- 1-hydroxy-2-methyl-2-(E)-butenyl 4-diphosphate + proton + Nicotinamide adenine dinucleotide phosphate - reduced -> Water + Isopentenyl diphosphate + Nicotinamide adenine dinucleotide phosphate in the cytosol. isopentenyl-diphosphateNAD(P)+ oxidoreductase (EC 1.17.1.2), encoded by 1042156.7.peg.2452. MetaNetX MNXR57060.

Genes: 1042156.7.peg.1755, 1042156.7.peg.2452, 1042156.7.peg.2475, 1042156.4.2515.peg, 1042156.7.peg.2435, 1042156.7.peg.2509, 1042156.7.peg.2473, 1042156.7.peg.2099, 1042156.7.peg.123, 1042156.7.peg.210